Riboflavin metabolism in Homo sapiens
Subsystem of blankName (saracardoso/Metabolic_Models), a genome-scale metabolic model of Homo sapiens. It holds 6 reactions and 13 genes.

- FAD + H2O → AMP + FMN + 2 H+ in the cytosol. MAR06509 (EC 3.6.1.9, 3.6.1.18), encoded by ENPP3 or ENPP1. PMID 11579996, 11946484, 1315502, 5636362, 8881717, 9211338. Rhea 13890, 13889; KEGG R00160; MetaNetX MNXR99209. Closed in the default model.
- FMN + H2O → Pi + riboflavin in the cytosol. MAR06507 (EC 3.1.3.2), encoded by ACP3 or ACP5 or ACP4 or ACP1 or PXYLP1 or ACP6 or ACP7. PMID 12623014, 14630025. Rhea 35588, 35587; KEGG R00548; MetaNetX MNXR95393. Closed in the default model.
- ATP + riboflavin → ADP + FMN + H+ in the cytosol. MAR06506 (EC 2.7.1.26), encoded by RFK. PMID 12623014, 14630025. Rhea 14358, 14357; KEGG R00549; MetaNetX MNXR103429. Closed in the default model.
- ATP + FMN + H+ → FAD + PPi in the cytosol. MAR06508 (EC 2.7.7.2), encoded by FLAD1 or LENEP. PMID 16643857, 2157358, 6298797. Rhea 17238, 17237; KEGG R00161; MetaNetX MNXR95501. Closed in the default model.
- FAD + H+ + NADH → FADH2 + NAD+ in the cytosol. MAR06510 (EC 1.5.1.38), no gene assigned. PMID 10620517. KEGG R09748; MetaNetX MNXR99215. Closed in the default model.
- FAD + H+ + NADPH → FADH2 + NADP+ in the cytosol. MAR06511 (EC 1.5.1.30), encoded by BLVRB. PMID 10620517. KEGG R09520; MetaNetX MNXR99216. Closed in the default model.